Cardiolipin Biosynthesis CL(12:0/14:0/14:1(9Z)/20:1(11Z)) (PW006152)

Organism: Saccharomyces cerevisiae S288C
Source: YMDB

Reactions of these enzymes among the pathway's metabolites
1. PA(12:0/14:0) + Hydrogen Ion + Cytidine triphosphate => Pyrophosphate + CDP-DG(12:0/14:0); enzyme: Phosphatidate cytidylyltransferase (CDS1), Phosphatidate cytidylyltransferase, mitochondrial (TAM41)
2. CDP-DG(12:0/14:0) + Glycerol 3-phosphate => PGP(16:0/16:0) + Hydrogen Ion + Cytidine monophosphate; enzyme: CDP-diacylglycerol--glycerol-3-phosphate 3-phosphatidyltransferase (PGS1)
3. PGP(16:0/16:0) + water => phosphate + PG(16:0/16:0); enzyme: Phosphatidylglycerophosphatase GEP4, mitochondrial (GEP4)
4. PG(16:0/16:0) + CDP-DG(14:1(9Z)/20:1(11Z)) => Cytidine monophosphate + Hydrogen Ion + CL(12:0/14:0/14:1(9Z)/20:1(11Z)); enzyme: Cardiolipin synthase (CRD1)
5. CL(12:0/14:0/14:1(9Z)/20:1(11Z)) => 1-MLCL(0:0/12:0/14:0/14:1(9Z)); enzyme: Cld1p (N1P9W4)
6. 2-MLCL(12:0/14:0/14:1(9Z)/0:0) => CL(12:0/14:0/14:1(9Z)/20:1(11Z)); enzyme: Taz1p (N1NWI7)

Proteins
Probable 1-acyl-sn-glycerol-3-phosphate acyltransferase (SLC1, YDL052C, P33333); Glycerol-3-phosphate O-acyltransferase 1 (GPT1, YBL011W, P32784); Glycerol-3-phosphate O-acyltransferase 2 (GPT2, YKR067W, P36148); Lysophospholipid acyltransferase (ALE1, YOR175C, Q08548); CDP-diacylglycerol--glycerol-3-phosphate 3-phosphatidyltransferase (PGS1, YCL004W, P25578); Phosphatidate cytidylyltransferase (CDS1, YBR029C, P38221); Cardiolipin synthase (CRD1, YDL142C, Q07560); Lipase 5 (TGL5, YOR081C, Q12043); Lipase 4 (TGL4, YKR089C, P36165); Phosphatidylglycerophosphatase GEP4, mitochondrial (GEP4, YHR100C, P38812); Taz1p (N1NWI7); Cld1p (N1P9W4); Mitochondrial distribution and morphology protein 35 (MDM35, YKL053C-A, O60200); Mitochondrial distribution and morphology protein 10 (MDM10, YAL010C, P18409); Maintenance of mitochondrial morphology protein 1 (MMM1, YLL006W, P41800); Mitochondrial distribution and morphology protein 34 (MDM34, YGL219C, P53083); Phosphatidate cytidylyltransferase, mitochondrial (TAM41, YGR046W, P53230); Protein UPS1, mitochondrial (UPS1, YLR193C, Q05776); Lysophosphatidic acid:oleoyl-CoA acyltransferase 1 (LOA1, YPR139C, Q06508); Mitochondrial distribution and morphology protein 12 (MDM12, YOL009C, Q92328)

Metabolites
Coenzyme A; Glycerol 3-phosphate; Pyrophosphate; LPA(16:0/0:0); Cytidine triphosphate; Palmityl-CoA; Dihydroxyacetone phosphate; Cytidine monophosphate; NADPH; NADP; hexadec-2-enoyl-CoA; palmitoyl-CoA; hydron; water; phosphate; PA(16:0/16:1(9Z)); CL(12:0/14:0/14:1(9Z)/20:1(11Z)); 1-MLCL(0:0/12:0/14:0/14:1(9Z)); 2-MLCL(12:0/14:0/14:1(9Z)/0:0); CDP-DG(12:0/14:0); CDP-DG(14:1(9Z)/20:1(11Z)); PA(12:0/14:0); PGP(16:0/16:0); PG(16:0/16:0); Glycerone phosphate